fatty acid beta-oxidation I in Oribacterium sp. P6A1
Subsystem of Oribacterium_sp._P6A1_[OrispP6A1_FD]-draft (thh32/MiMiC2), a genome-scale metabolic model of Oribacterium sp. P6A1. It holds 19 reactions and 1 gene.

- NAD + (S)-3-Hydroxybutyryl-CoA <=> H+ + NADH + Acetoacetyl-CoA in the cytosol. (S)-3-Hydroxybutanoyl-CoA:NAD+ oxidoreductase (EC 1.1.1.35), encoded by scaffold00025_34129_35013.
- NAD + (S)-3-Hydroxyhexadecanoyl-CoA <=> H+ + NADH + 3-Oxopalmitoyl-CoA in the cytosol. (S)-3-Hydroxyhexadecanoyl-CoA:NAD+ oxidoreductase (EC 1.1.1.35), encoded by scaffold00025_34129_35013.
- NAD + (S)-3-Hydroxydodecanoyl-CoA <=> H+ + NADH + 3-Oxododecanoyl-CoA in the cytosol. (S)-3-Hydroxydodecanoyl-CoA:NAD+ oxidoreductase (EC 1.1.1.35), encoded by scaffold00025_34129_35013.
- NAD + (S)-Hydroxydecanoyl-CoA <=> H+ + NADH + 3-Oxodecanoyl-CoA in the cytosol. (S)-Hydroxydecanoyl-CoA:NAD+ oxidoreductase (EC 1.1.1.35), encoded by scaffold00025_34129_35013.
- NAD + (S)-Hydroxyoctanoyl-CoA <=> H+ + NADH + 3-Oxooctanoyl-CoA in the cytosol. (S)-Hydroxyoctanoyl-CoA:NAD+ oxidoreductase (EC 1.1.1.35), encoded by scaffold00025_34129_35013.
- NAD + (S)-Hydroxyhexanoyl-CoA <=> H+ + NADH + 3-Oxohexanoyl-CoA in the cytosol. (S)-Hydroxyhexanoyl-CoA:NAD+ oxidoreductase (EC 1.1.1.35), encoded by scaffold00025_34129_35013.
- NAD + 3alpha,7alpha,24-Trihydroxy-5beta-cholestanoyl-CoA <=> H+ + NADH + 3alpha,7alpha-Dihydroxy-5beta-24-oxocholestanoyl-CoA in the cytosol. 3alpha,7alpha,24-trihydroxy-5beta-cholestanoyl-CoA:NAD+ oxidoreductase (EC 1.1.1.35), encoded by scaffold00025_34129_35013.
- NAD + 3alpha,7alpha,12alpha,24-Tetrahydroxy-5beta-cholestanoyl-CoA <=> H+ + NADH + 3alpha,7alpha,12alpha-Trihydroxy-5beta-24-oxocholestanoyl-CoA in the cytosol. 3alpha,7alpha,12alpha,24-tetrahydroxy-5beta-cholestanoyl-CoA:NAD+ oxidoreductase (EC 1.1.1.35), encoded by scaffold00025_34129_35013.
- NAD + (24R,25R)-3alpha,7alpha,12alpha,24-Tetrahydroxy-5beta-cholestan-26- oyl-CoA <=> H+ + NADH + 3alpha,7alpha,12alpha-Trihydroxy-5beta-24-oxocholestanoyl-CoA in the cytosol. 3alpha,7alpha,12alpha,24-tetrahydroxy-5beta-cholestanoyl-CoA:NAD+ oxidoreductase (EC 1.1.1.35), encoded by scaffold00025_34129_35013.
- NAD + (Hydroxymethylphenyl)succinyl-CoA <=> H+ + NADH + Benzoylsuccinyl-CoA in the cytosol. (3S)-3-Hydroxyacyl-CoA:NAD+ oxidoreductase (EC 1.1.1.35), encoded by scaffold00025_34129_35013.
- H+ + NADH + 3-Oxoadipyl-CoA => NAD + (3S)-3-Hydroxyadipyl-CoA in the cytosol. (S)-3-hydroxyacyl-CoA:NAD+ oxidoreductase (EC 1.1.1.35), encoded by scaffold00025_34129_35013.
- NAD + (S)-3-Hydroxyacyl-CoA <=> H+ + NADH + 3-Oxoacyl-CoA in the cytosol. (3S)-3-Hydroxyacyl-CoA:NAD+ oxidoreductase (EC 1.1.1.35), encoded by scaffold00025_34129_35013.
- H+ + NADH + 3-Oxotetradecanoyl-CoA => NAD + (S)-3-Hydroxytetradecanoyl-CoA in the cytosol. (S)-3-Hydroxytetradecanoyl-CoA:NAD+ oxidoreductase (EC 1.1.1.35), encoded by scaffold00025_34129_35013.
- NAD + 3-Hydroxy-OPC8-CoA <=> H+ + NADH + 3-Oxo-OPC8-CoA in the cytosol. rxn07680 (EC 1.1.1.35), encoded by scaffold00025_34129_35013.
- NAD + 3-Hydroxy-OPC6-CoA <=> H+ + NADH + 3-Oxo-OPC6-CoA in the cytosol. rxn07684 (EC 1.1.1.35), encoded by scaffold00025_34129_35013.
- NAD + 3-Hydroxy-OPC4-CoA <=> H+ + NADH + 3-Oxo-OPC4-CoA in the cytosol. rxn07688 (EC 1.1.1.35), encoded by scaffold00025_34129_35013.
- NAD + 3-Hydroxy-5-methylhex-4-enoyl-CoA <=> H+ + NADH + 5-Methyl-3-oxo-4-hexenoyl-CoA in the cytosol. 3-hydroxy-5-methylhex-4-enoyl-CoA:NAD+ oxidoreductase (EC 1.1.1.35), encoded by scaffold00025_34129_35013.
- NAD + (S)-3-Hydroxyoctadecanoyl-CoA => H+ + NADH + 3-Oxostearoyl-CoA in the cytosol. 3-hydroxyacyl-CoA dehydrogenase (3-oxooctadecanoyl-CoA) (EC 1.1.1.35), encoded by scaffold00025_34129_35013.
- NAD + (2R)-3-hydroxy-2-methylpropanoate <=> H+ + NADH + (2S)-2-methyl-3-oxopropanoate in the cytosol. 3-Hydroxy-2-methylpropanoate:NAD+ oxidoreductase (EC 1.1.1.35), encoded by scaffold00025_34129_35013.